KBase model GCF_000196095.1: genome-scale metabolic model of Vibrio parahaemolyticus RIMD 2210633

The model has 1343 reactions, 1147 metabolites and 980 genes. Metabolites by compartment: cytosol 1027, extracellular space 120.
The model file names no subsystems; reactions are grouped by the subsystem or pathway that their identifiers have in BiGG, VMH, KEGG or MetaCyc, so a group may be only a fragment of its pathway.

Subsystems (reactions, genes):
- Reactions with no subsystem: 202, 191
- Exchange and demand reactions: 123, 0
- Glycerophospholipid metabolism: 104, 19
- Transport: 72, 81
- Purine metabolism: 60, 49
- Pyrimidine metabolism: 60, 41
- Transport, Inner Membrane: 42, 70
- Arginine and proline metabolism: 33, 32
- Glycine, serine and threonine metabolism: 27, 34
- Porphyrin and chlorophyll metabolism: 26, 23
- Glycolysis / Gluconeogenesis: 23, 32
- Fatty acid biosynthesis: 21, 16
- Valine, leucine and isoleucine degradation: 20, 24
- Ubiquinone and other terpenoid-quinone biosynthesis: 18, 18
- Phenylalanine, tyrosine and tryptophan biosynthesis: 18, 18
- Lipopolysaccharide biosynthesis: 18, 15
- Fatty acid elongation: 17, 11
- Oxidative Phosphorylation: 17, 33
- Alanine, aspartate and glutamate metabolism: 17, 23
- Pentose phosphate pathway: 17, 19
- Folate biosynthesis: 15, 14
- Cysteine and methionine metabolism: 15, 17
- Histidine metabolism: 15, 14
- Terpenoid backbone biosynthesis: 13, 11
- Nicotinate and nicotinamide metabolism: 13, 16
- Amino sugar and nucleotide sugar metabolism: 13, 12
- Glyoxylate and dicarboxylate metabolism: 13, 17
- Pyruvate metabolism: 13, 23
- Vitamin B6 metabolism: 12, 10
- Pantothenate and CoA biosynthesis: 12, 9
- Propanoate metabolism: 12, 17
- Citrate cycle (TCA cycle): 11, 10
- Pentose and glucuronate interconversions: 10, 8
- Lipopolysaccharide Biosynthesis / Recycling: 10, 0
- Riboflavin metabolism: 9, 8
- Valine, leucine and isoleucine biosynthesis: 9, 7
- Lysine biosynthesis: 9, 6
- One carbon pool by folate: 8, 5
- Galactose metabolism: 8, 7
- Peptidoglycan biosynthesis: 7, 4
- Phenylalanine metabolism: 7, 12
- Thiamine metabolism: 7, 8
- Inorganic Ion Transport and Metabolism: 7, 16
- Glutathione metabolism: 6, 11
- Cofactor and Prosthetic Group Biosynthesis: 6, 8
- Starch and sucrose metabolism: 6, 4
- Transport, extracellular: 6, 4
- Nitrogen metabolism: 6, 8
- Streptomycin biosynthesis: 5, 6
- beta-Alanine metabolism: 5, 7
- Fatty Acid Degradation: 5, 13
- Lysine degradation: 4, 4
- Glycerolipid metabolism: 4, 7
- Sulfur metabolism: 4, 4
- Alternate Carbon Metabolism: 4, 6
- Biotin metabolism: 4, 5
- Methane metabolism: 3, 4
- Transport, Vacuolar: 3, 5
- Fructose and mannose metabolism: 3, 3
- D-Glutamine and D-glutamate metabolism: 3, 3
- Benzoate degradation: 3, 4
- Cysteine Metabolism: 2, 3
- glycerol-3-phosphate to cytochrome bo oxidase electron transfer: 2, 1
- Lipid A-core biosynthesis (E. coli K-12): 2, 2
- Taurine and hypotaurine metabolism: 2, 3
- Inositol phosphate metabolism: 2, 1
- Phosphonate and phosphinate metabolism: 2, 2
- Transport, Outer Membrane Porin: 2, 2
- Carbon fixation in photosynthetic organisms: 2, 2
- Aminobenzoate degradation: 2, 5
- Transport, periplasmatic: 2, 4
- Butanoate metabolism: 2, 10
- superpathway of chorismate metabolism: 2, 1
- Citric Acid Cycle: 2, 8
- Tryptophan metabolism: 2, 2
- adenosylcobalamin biosynthesis II (aerobic): 2, 1
- D-Alanine metabolism: 2, 1
- aerobic respiration I (cytochrome c): 2, 9
- long-chain fatty acid activation: 2, 6
- Valine, leucine, and isoleucine metabolism: 2, 3
- Biosynthesis of siderophore group nonribosomal peptides: 1, 2
- S-adenosyl-L-methionine cycle I: 1, 1
- superpathway of (Kdo)2-lipid A biosynthesis: 1, 1
- (aminomethyl)phosphonate degradation: 1, 3
- spermine and spermidine degradation I: 1, 1
- Purine and Pyrimidine Biosynthesis: 1, 1
- Cyanoamino acid metabolism: 1, 1
- glycerol degradation I: 1, 1
- catechol degradation to beta-ketoadipate: 1, 1
- Teichoic acid biosynthesis: 1, 1
- superpathway of phospholipid biosynthesis I (bacteria): 1, 3
- Peptidoglycan Metabolism: 1, 1
- Tyrosine metabolism: 1, 1
- Lipoic acid metabolism: 1, 2
- superoxide radicals degradation: 1, 3
- rubber biosynthesis: 1, 1
- Alanine and Aspartate Metabolism: 1, 1
- glycerol degradation V: 1, 3
- heterolactic fermentation: 1, 1
- ATP biosynthesis: 1, 6
- Carbohydrates and related molecules: 1, 3
- superpathway of methylglyoxal degradation: 1, 2
- ophiobolin F biosynthesis: 1, 1
- Quinone Biosynthesis: 1, 1
- Methionine and cysteine metabolism: 1, 1
- Synthesis and degradation of ketone bodies: 1, 2
- L-valine degradation I: 1, 2
- Carbon fixation pathways in prokaryotes: 1, 8
- superpathway of cytosolic glycolysis (plants), pyruvate dehydrogenase and TCA cycle: 1, 2
- Channel-type facilitator: 1, 7
- Styrene degradation: 1, 1
- Nucleotide Metabolism: 1, 2
- superpathway of histidine, purine, and pyrimidine biosynthesis: 1, 1
- Respiration: 1, 1
- sedoheptulose bisphosphate bypass: 1, 1
- superpathway of purine nucleotides de novo biosynthesis II: 1, 1
- pentose phosphate pathway (oxidative branch) I: 1, 1
- beta-alanine biosynthesis II: 1, 1
- Fatty acid activation: 1, 6
- L-lysine biosynthesis I: 1, 0
- Fatty acid synthesis: 1, 0
- Lipids: 1, 0

Biomass reaction GramNegativeBiomass auto biomass: 35.5403 H2O + 40.1102 ATP + 0.00309647 NAD + 0.00309647 NADP + 0.00309647 CoA + 0.00309647 FAD + 0.00309647 Pyridoxal phosphate + 0.00309647 S-Adenosyl-L-methionine + 0.219088 L-Glutamate + 0.00309647 Heme + 0.00309647 Mn2+ + 0.50987 Glycine + 0.00309647 Zn2+ + 0.427934 L-Alanine + 0.135407 GTP + 0.285438 L-Lysine + 0.200831 L-Aspartate + 0.00309647 GSH + 0.00309647 Sulfate + 0.246697 L-Arginine + 0.0841036 CTP + 0.219088 L-Glutamine + 0.179456 L-Serine + 0.00309647 TPP + 0.00309647 Cu2+ + 0.127801 L-Methionine + 0.0908319 UTP + 0.00309647 Ca2+ + 0.0472019 L-Tryptophan + 0.154519 L-Phenylalanine + 0.120677 L-Tyrosine + 0.0761465 L-Cysteine + 0.00309647 Tetrahydrofolate + 0.00309647 Cl- + 0.375389 L-Leucine + 0.0174954 dATP + 0.00309647 Putrescine + 0.0792636 L-Histidine + 0.184355 L-Proline + 0.200831 L-Asparagine + 0.00309647 Co2+ + 0.352233 L-Valine + 0.211073 L-Threonine + 0.00309647 Calomide + 0.00309647 10-Formyltetrahydrofolate + 0.00309647 K+ + 0.00309647 Riboflavin + 0.0145475 dGTP + 0.00309647 Mg + 0.00309647 Spermidine + 0.241799 L-Isoleucine + 0.00309647 5-Methyltetrahydrofolate + 0.0145475 dCTP + 0.0174954 TTP + 0.00309647 Siroheme + 0.0250106 Bactoprenyl diphosphate + 0.00309647 Fe2+ + 0.00309647 fe3 + 0.00309647 ACP + 0.00309647 2-Demethylmenaquinone 8 + 0.0250106 core oligosaccharide lipid A + 0.00309647 Menaquinone 8 + 0.010648 phosphatidylethanolamine dioctadecanoyl + 0.010648 Phosphatidylglycerol dioctadecanoyl + 0.00309647 Ubiquinone-8 + 0.0250106 Peptidoglycan polymer (n subunits) + 0.010648 Diisoheptadecanoylphosphatidylethanolamine + 0.010648 Dianteisoheptadecanoylphosphatidylethanolamine + 0.010648 Diisoheptadecanoylphosphatidylglycerol + 0.010648 Dianteisoheptadecanoylphosphatidylglycerol + 0.010648 Stearoylcardiolipin (B. subtilis) + 0.010648 Isoheptadecanoylcardiolipin (B. subtilis) + 0.010648 Anteisoheptadecanoylcardiolipin (B. subtilis) + Protein biosynthesis + DNA replication + RNA transcription => 40 ADP + 39.9969 Phosphate + 0.484604 PPi + 40 H+ + 0.00309647 Dimethylbenzimidazole + 0.00309647 Cobinamide + Biomass + 0.00309647 apo-ACP + 0.0250106 Peptidoglycan polymer (n-1 subunits)